Novobiocin biosynthesis - Neisseria meningitidis MC58 (serogroup B)
KEGG pathway nme00401
Organism: Neisseria meningitidis MC58 (serogroup B) (Prokaryotes > Bacteria > Betaproteobacteria > Neisseria)
Genes are placed on KEGG's reference pathway by orthology. The organism may not use every step.
Class: Metabolism > Biosynthesis of other secondary metabolites

Reactions
- L-Tyrosine <=> 3-(4-Hydroxyphenyl)pyruvate. L-Tyrosine + 2-Oxoglutarate <=> 3-(4-Hydroxyphenyl)pyruvate + L-Glutamate (R00734, EC 2.6.1.1, 2.6.1.57, 2.6.1.9). Catalysed by aspartate aminotransferase: aspC (NMB0540); histidinol-phosphate aminotransferase: hisC (NMB1582); aromatic-amino-acid transaminase: tyrB (NMB1678).
- Prephenate => 3-(4-Hydroxyphenyl)pyruvate. Prephenate + NAD+ <=> 3-(4-Hydroxyphenyl)pyruvate + CO2 + NADH + H+ (R01728, EC 1.3.1.12). Catalysed by prephenate dehydrogenase: NMB0440.
